Heavy Metal Tolerance in an organism or community that the file does not name
Subsystem of SRR9206484.asm1 (Gibbons-Lab/2021_microbiome_course_data), a genome-scale metabolic model of an organism or community that the file does not name. It holds 4 reactions and 1 gene.
The model file names no subsystems; reactions are grouped by the subsystem or pathway that their identifiers have in BiGG, VMH, KEGG or MetaCyc, so a group may be only a fragment of its pathway.

1. Cadmium  Cd2  transport out via proton antiport  cytosolexternal
   Cadmium [cytosol] + H+ [periplasm] → Cadmium [extracellular space] + H+ [cytosol]
   Genes: k141_56_67

2. Cadmium  Cd2  transport out via proton antiport  periplasmexternal
   Cadmium [periplasm] + H+ [periplasm] → Cadmium [extracellular space] + H+ [cytosol]
   Genes: k141_56_67

3. Zinc  Zn2  transport out via proton antiport  cytosolexternal
   H+ [periplasm] + Zinc [cytosol] → H+ [cytosol] + Zinc [extracellular space]
   Genes: k141_56_67

4. Zinc  Zn2  transport out via proton antiport  periplasmexternal
   H+ [periplasm] + Zinc [periplasm] → H+ [cytosol] + Zinc [extracellular space]
   Genes: k141_56_67